Pathway: Metabolic pathways - Aquila chrysaetos chrysaetos (golden eagle) (part 6 of 14)
KEGG pathway achc01100
Organism: Aquila chrysaetos chrysaetos (golden eagle) (Eukaryotes > Animals > Birds > Accipitriformes)
The steps and any description are KEGG's general ones. This genome's genes are matched to them by orthology.

Photorespiration (module M00532, partly present)
(7) L-Serine + Glyoxylate <=> Hydroxypyruvate + Glycine (R00588, EC 2.6.1.45). Catalysed by alanine-glyoxylate transaminase / serine-glyoxylate transaminase / serine-pyruvate transaminase: AGXT.
(8) Hydroxypyruvate <=> D-Glycerate. D-Glycerate + NAD+ <=> Hydroxypyruvate + NADH + H+ (R01388, EC 1.1.1.81). Catalysed by glyoxylate/hydroxypyruvate reductase: GRHPR (115337243). Alternatively: D-Glycerate + NADP+ <=> Hydroxypyruvate + NADPH + H+ (R01392, EC 1.1.1.79, 1.1.1.81). Catalysed by glyoxylate/hydroxypyruvate reductase: GRHPR.
(9) D-Glycerate <=> 3-Phospho-D-glycerate. Reaction R01514. No gene is listed for this step.
(10) From the product of step 7: Glycine <=> Ammonia. Reaction R01221 (GLDC, DLD, AMT, GCSH), as in step 4 of module M00621.

Tetrahydrofolate biosynthesis, GTP => THF (module M00126, partly present)
(1) GTP <=> Formamidopyrimidine nucleoside triphosphate. Reaction R00428 (GCH1), as in step 1 of module M00842.
(2) Formamidopyrimidine nucleoside triphosphate <=> 2,5-Diaminopyrimidine nucleoside triphosphate. Reaction R05046 (GCH1), as in step 2 of module M00842.
(3) 2,5-Diaminopyrimidine nucleoside triphosphate <=> 2,5-Diamino-6-(5'-triphosphoryl-3',4'-trihydroxy-2'-oxopentyl)-amino-4-oxopyrimidine. Reaction R05048 (GCH1), as in step 3 of module M00842.
(4) 2,5-Diamino-6-(5'-triphosphoryl-3',4'-trihydroxy-2'-oxopentyl)-amino-4-oxopyrimidine <=> 7,8-Dihydroneopterin 3'-triphosphate. Reaction R04639 (GCH1), as in step 4 of module M00842.
(5) 7,8-Dihydroneopterin 3'-triphosphate <=> Dihydroneopterin phosphate. Reaction R04638. No gene is listed for this step.
(6) Dihydroneopterin phosphate <=> 7,8-Dihydroneopterin. Reaction R04621. No gene is listed for this step.
* Alternative to steps 5-6: 7,8-Dihydroneopterin 3'-triphosphate <=> 7,8-Dihydroneopterin. 7,8-Dihydroneopterin 3'-triphosphate + 3 H2O <=> 7,8-Dihydroneopterin + 3 Orthophosphate (R04620, EC 3.1.3.1). Catalysed by alkaline phosphatase: ALPL (115342809), 115347089, 115347090.
(7) 7,8-Dihydroneopterin <=> 6-(Hydroxymethyl)-7,8-dihydropterin. Reaction R03504. No gene is listed for this step.
(8) 6-(Hydroxymethyl)-7,8-dihydropterin <=> 6-Hydroxymethyl-7,8-dihydropterin diphosphate. Reaction R03503. No gene is listed for this step.
(9) From the product of step 7: 6-(Hydroxymethyl)-7,8-dihydropterin <=> Dihydropteroate. Reaction R03066. No gene is listed for this step.
(10) From the product of step 8: 6-Hydroxymethyl-7,8-dihydropterin diphosphate <=> Dihydropteroate. Reaction R03067. No gene is listed for this step.
(11) Dihydropteroate <=> Dihydrofolate. ATP + Dihydropteroate + L-Glutamate <=> ADP + Orthophosphate + Dihydrofolate (R02237, EC 6.3.2.17). Catalysed by folylpolyglutamate synthase: FPGS (115335254).
(12) Dihydrofolate <=> Tetrahydrofolate. Tetrahydrofolate + NAD+ <=> Dihydrofolate + NADH + H+ (R00936, EC 1.5.1.3). Catalysed by dihydrofolate reductase: DHFR (115337167). Alternatively: Tetrahydrofolate + NADP+ <=> Dihydrofolate + NADPH + H+ (R00939, EC 1.5.1.3). Catalysed by dihydrofolate reductase: DHFR.

Methionine salvage pathway (module M00034, partly present)
(1) L-Methionine <=> S-Adenosyl-L-methionine. Reaction R00177 (MAT2B, 115336590, MAT1A, MAT2A), as in step 1 of module M00035.
(2) S-Adenosyl-L-methionine <=> S-Adenosylmethioninamine. S-Adenosyl-L-methionine + H+ <=> S-Adenosylmethioninamine + CO2 (R00178, EC 4.1.1.50). Catalysed by S-adenosylmethionine decarboxylase: AMD1 (115348738).
(3) S-Adenosylmethioninamine <=> 5'-Methylthioadenosine. S-Adenosylmethioninamine + Putrescine <=> 5'-Methylthioadenosine + Spermidine (R01920, EC 2.5.1.16). Catalysed by spermidine synthase: SRM (115343169).
(4) 5'-Methylthioadenosine <=> 5-Methylthio-D-ribose. Reaction R01401. No gene is listed for this step.
(5) 5-Methylthio-D-ribose <=> S-Methyl-5-thio-D-ribose 1-phosphate. Reaction R04143. No gene is listed for this step.
* Alternative to steps 4-5: 5'-Methylthioadenosine <=> S-Methyl-5-thio-D-ribose 1-phosphate. 5'-Methylthioadenosine + Orthophosphate <=> Adenine + S-Methyl-5-thio-D-ribose 1-phosphate (R01402, EC 2.4.2.28). Catalysed by 5'-methylthioadenosine phosphorylase: MTAP (115336865); purine-nucleoside/S-methyl-5'-thioadenosine phosphorylase / adenosine deaminase: LACC1.
(6) S-Methyl-5-thio-D-ribose 1-phosphate <=> S-Methyl-5-thio-D-ribulose 1-phosphate (R04420, EC 5.3.1.23). Catalysed by methylthioribose-1-phosphate isomerase: MRI1 (115337977).
(7) S-Methyl-5-thio-D-ribulose 1-phosphate <=> 2,3-Diketo-5-methylthiopentyl-1-phosphate. S-Methyl-5-thio-D-ribulose 1-phosphate <=> 2,3-Diketo-5-methylthiopentyl-1-phosphate + H2O (R07392, EC 4.2.1.109). Catalysed by methylthioribulose-1-phosphate dehydratase: APIP (115350377).
(8) 2,3-Diketo-5-methylthiopentyl-1-phosphate <=> 2-Hydroxy-3-keto-5-methylthiopentenyl-1-phosphate. Reaction R07393. No gene is listed for this step.
(9) 2-Hydroxy-3-keto-5-methylthiopentenyl-1-phosphate <=> 1,2-Dihydroxy-5-(methylthio)pent-1-en-3-one. Reaction R07394. No gene is listed for this step.
(10) 1,2-Dihydroxy-5-(methylthio)pent-1-en-3-one <=> 4-Methylthio-2-oxobutanoic acid. 1,2-Dihydroxy-5-(methylthio)pent-1-en-3-one + Oxygen <=> 4-Methylthio-2-oxobutanoic acid + Formate (R07364, EC 1.13.11.54). Catalysed by 1,2-dihydroxy-3-keto-5-methylthiopentene dioxygenase: ADI1 (115351093).
(11) 4-Methylthio-2-oxobutanoic acid <=> L-Methionine. 4-Methylthio-2-oxobutanoic acid + L-Glutamate <=> L-Methionine + 2-Oxoglutarate (R07396, EC 2.6.1.5). Catalysed by tyrosine aminotransferase: TAT.

NAD biosynthesis, tryptophan => quinolinate => NAD (module M00912, partly present)
(1) L-Tryptophan <=> L-Formylkynurenine. Reaction R00678 (TDO2), as in step 1 of module M00038.
(2) L-Formylkynurenine <=> L-Kynurenine. Reaction R01959 (AFMID), as in step 2 of module M00038.
(3) L-Kynurenine <=> 3-Hydroxy-L-kynurenine. Reaction R01960 (KMO), as in step 3 of module M00038.
(4) 3-Hydroxy-L-kynurenine <=> 3-Hydroxyanthranilate. Reaction R02668 (KYNU), as in step 4 of module M00038.
(5) 3-Hydroxyanthranilate <=> 2-Amino-3-carboxymuconate semialdehyde. Reaction R02665 (HAAO), as in step 5 of module M00038.
(6) 2-Amino-3-carboxymuconate semialdehyde <=> Quinolinate. Quinolinate + H2O <=> 2-Amino-3-carboxymuconate semialdehyde (R04293). Non-enzymatic.
(7) Quinolinate <=> Nicotinate D-ribonucleotide. Reaction R03348. No gene is listed for this step.
(8) Nicotinate D-ribonucleotide <=> Deamino-NAD+. ATP + Nicotinate D-ribonucleotide <=> Diphosphate + Deamino-NAD+ (R03005, EC 2.7.7.1, 2.7.7.18). Catalysed by nicotinamide mononucleotide adenylyltransferase: NMNAT1 (115343400), NMNAT3 (115347186), NMNAT2 (115349363).
(9) Deamino-NAD+ <=> NAD+. ATP + Deamino-NAD+ + L-Glutamine + H2O <=> AMP + Diphosphate + NAD+ + L-Glutamate (R00257, EC 6.3.5.1). Catalysed by NAD+ synthase (glutamine-hydrolysing): NADSYN1 (115351754).

C19-Steroid hormone biosynthesis (androgen backdoor pathway), pregnenolone => androsterone => dihydrotestosterone (module M00977, partly present)
(1) Pregnenolone <=> 17alpha-Hydroxypregnenolone. Reaction R03783 (115348606), as in step 1 of module M00110.
(2) 17alpha-Hydroxypregnenolone <=> 17alpha-Hydroxyprogesterone. 17alpha-Hydroxypregnenolone + NAD+ <=> 17alpha-Hydroxyprogesterone + NADH + H+ (R03327, EC 1.1.1.145, 5.3.3.1). Catalysed by 3beta-hydroxy-Delta5-steroid dehydrogenase / steroid Delta-isomerase: 115344139.
(3) 17alpha-Hydroxyprogesterone <=> 5alpha-Pregnan-17alpha-ol-3,20-dione. 5alpha-Pregnan-17alpha-ol-3,20-dione + NADP+ <=> 17alpha-Hydroxyprogesterone + NADPH + H+ (R13215, EC 1.3.1.22). Catalysed by 3-oxo-5-alpha-steroid 4-dehydrogenase 1: SRD5A1.
(4) 5alpha-Pregnan-17alpha-ol-3,20-dione <=> 5alpha-Pregnane-3alpha,17alpha-diol-20-one. Reaction R13216 or R13217. No gene is listed for this step.
(5) 5alpha-Pregnane-3alpha,17alpha-diol-20-one <=> Androsterone. 5alpha-Pregnane-3alpha,17alpha-diol-20-one + [Reduced NADPH---hemoprotein reductase] + Oxygen <=> Androsterone + Acetate + [Oxidized NADPH---hemoprotein reductase] + H2O (R13218, EC 1.14.14.32). Catalysed by steroid 17alpha-monooxygenase / 17alpha-hydroxyprogesterone deacetylase: 115348606.
(6) Androsterone <=> Androstan-3alpha,17beta-diol. Androstan-3alpha,17beta-diol + NAD+ <=> Androsterone + NADH + H+ (R13039, EC 1.1.1.-). Catalysed by hydroxysteroid 17beta dehydrogenase 11: 115338451, 115346452. Alternatively: Androsterone + NADPH + H+ <=> Androstan-3alpha,17beta-diol + NADP+ (R13219, EC 1.1.1.64). Catalysed by testosterone 17beta-dehydrogenase (NADP+): HSD17B3.
(7) Androstan-3alpha,17beta-diol <=> Dihydrotestosterone. Androstan-3alpha,17beta-diol + NAD+ <=> Dihydrotestosterone + NADH + H+ (R04330, EC 1.1.1.-). Catalysed by 11-cis-retinol dehydrogenase / 3alpha-hydroxysteroid dehydrogenase: RDH5 (115350876); retinol dehydrogenase / 3alpha-hydroxysteroid dehydrogenase: 115343118.

De novo pyrimidine biosynthesis, glutamine (+ PRPP) => UMP (module M00051, partly present)
(1) L-Glutamine <=> Carbamoyl phosphate. 2 ATP + L-Glutamine + HCO3- + H2O <=> 2 ADP + Orthophosphate + L-Glutamate + Carbamoyl phosphate (R00575, EC 6.3.5.5). Catalysed by carbamoyl-phosphate synthase / aspartate carbamoyltransferase / dihydroorotase: CAD (115350975).
(2) Carbamoyl phosphate <=> N-Carbamoyl-L-aspartate. Carbamoyl phosphate + L-Aspartate <=> Orthophosphate + N-Carbamoyl-L-aspartate (R01397, EC 2.1.3.2). Catalysed by carbamoyl-phosphate synthase / aspartate carbamoyltransferase / dihydroorotase: CAD.
(3) N-Carbamoyl-L-aspartate <=> (S)-Dihydroorotate. (S)-Dihydroorotate + H2O <=> N-Carbamoyl-L-aspartate (R01993, EC 3.5.2.3). Catalysed by carbamoyl-phosphate synthase / aspartate carbamoyltransferase / dihydroorotase: CAD.
(4) (S)-Dihydroorotate <=> Orotate. (S)-Dihydroorotate + Quinone <=> Orotate + Hydroquinone (R01868, EC 1.3.5.2). Catalysed by dihydroorotate dehydrogenase: DHODH (115345813).
(5) Orotate + 5-Phospho-alpha-D-ribose 1-diphosphate <=> Orotidine 5'-phosphate. Orotidine 5'-phosphate + Diphosphate <=> Orotate + 5-Phospho-alpha-D-ribose 1-diphosphate (R01870, EC 2.4.2.10). Catalysed by uridine monophosphate synthetase: UMPS (115342997).
(6) Orotidine 5'-phosphate <=> UMP. Orotidine 5'-phosphate <=> UMP + CO2 (R00965, EC 4.1.1.23). Catalysed by uridine monophosphate synthetase: UMPS.

Malonate semialdehyde pathway, propanoyl-CoA => acetyl-CoA (module M00013, partly present)
(1) Propanoyl-CoA <=> Propenoyl-CoA. Electron-transferring flavoprotein + Propanoyl-CoA <=> Reduced electron-transferring flavoprotein + Propenoyl-CoA (R04432, EC 1.3.8.1). Catalysed by butyryl-CoA dehydrogenase: ACADS. Alternatively: Propanoyl-CoA + Oxygen <=> Propenoyl-CoA + Hydrogen peroxide (R12356, EC 1.3.3.6). Catalysed by acyl-CoA oxidase: ACOX1, ACOX3.
(2) Propenoyl-CoA <=> 3-Hydroxypropionyl-CoA. 3-Hydroxypropionyl-CoA <=> Propenoyl-CoA + H2O (R03045, EC 4.2.1.17). Catalysed by enoyl-CoA hydratase: ECHS1; enoyl-CoA hydratase / 3-hydroxyacyl-CoA dehydrogenase / 3,2-trans-enoyl-CoA isomerase: EHHADH; enoyl-CoA hydratase / long-chain 3-hydroxyacyl-CoA dehydrogenase: HADHA.
(3) 3-Hydroxypropionyl-CoA <=> 3-Hydroxypropanoate. 3-Hydroxypropanoate + CoA <=> 3-Hydroxypropionyl-CoA + H2O (R03158, EC 3.1.2.4). Catalysed by 3-hydroxyisobutyryl-CoA hydrolase: HIBCH (115342562).
(4) 3-Hydroxypropanoate <=> 3-Oxopropanoate. Reaction R01608. No gene is listed for this step.
(5) 3-Oxopropanoate <=> Acetyl-CoA. 3-Oxopropanoate + CoA + NAD+ <=> Acetyl-CoA + CO2 + NADH + H+ (R00705, EC 1.2.1.18, 1.2.1.27). Catalysed by malonate-semialdehyde dehydrogenase (acetylating) / methylmalonate-semialdehyde dehydrogenase: ALDH6A1 (115352741). Alternatively: 3-Oxopropanoate + CoA + NADP+ <=> Acetyl-CoA + CO2 + NADPH + H+ (R00706, EC 1.2.1.18). Catalysed by malonate-semialdehyde dehydrogenase (acetylating) / methylmalonate-semialdehyde dehydrogenase: ALDH6A1.

Heme biosynthesis, bacteria, glutamyl-tRNA => coproporphyrin III => heme (module M00926, partly present)
(1) L-Glutamyl-tRNA(Glu) <=> (S)-4-Amino-5-oxopentanoate. Reaction R04109. No gene is listed for this step.
(2) (S)-4-Amino-5-oxopentanoate <=> 5-Aminolevulinate. Reaction R02272. No gene is listed for this step.
(3) 5-Aminolevulinate <=> Porphobilinogen. Reaction R00036 (ALAD), as in step 2 of module M00868.
(4) Porphobilinogen <=> Hydroxymethylbilane. Reaction R00084 (HMBS), as in step 3 of module M00868.
(5) Hydroxymethylbilane <=> Uroporphyrinogen III. Reaction R03165 (UROS), as in step 4 of module M00868.
(6) Uroporphyrinogen III <=> Coproporphyrinogen III. Reaction R03197 (UROD), as in step 5 of module M00868.
(7) Coproporphyrinogen III <=> Coproporphyrin III. Coproporphyrinogen III + 3 Oxygen <=> Coproporphyrin III + 3 Hydrogen peroxide (R04178, EC 1.3.3.15). Catalysed by protoporphyrinogen/coproporphyrinogen III oxidase: PPOX.
(8) Coproporphyrin III <=> Fe-coproporphyrin III. Fe-coproporphyrin III + 2 H+ <=> Coproporphyrin III + Fe2+ (R11329, EC 4.99.1.9). Catalysed by protoporphyrin/coproporphyrin ferrochelatase: FECH.
(9) Fe-coproporphyrin III <=> Heme. Reaction R11522. No gene is listed for this step.

O-glycan biosynthesis, mucin type core (module M00056, partly present)
(1) [Protein]-L-serine + UDP-N-acetyl-D-galactosamine <=> Tn antigen. UDP-N-acetyl-D-galactosamine + [Protein]-L-serine <=> UDP + Tn antigen (R05907, EC 2.4.1.41). Catalysed by polypeptide N-acetylgalactosaminyltransferase: GALNT10 (115334171), 115336143, GALNT11 (115338947), GALNT7 (115338996), GALNT15 (115339921), GALNT12 (115340219), GALNT1 (115340442), GALNT5 (115342419), GALNT13 (115342736), GALNTL6 (115342934), GALNT3 (115343418), GALNT9 (115346322), GALNT17 (115347364), GALNT14 (115350079), GALNT2 (115350189), GALNT6 (115351131), GALNT18 (115351908), GALNT8 (115352418), GALNT16 (115353533).
(2) Tn antigen <=> Thomsen-Friedenreich antigen. UDP-D-galactose + Tn antigen <=> UDP + Thomsen-Friedenreich antigen (R05908, EC 2.4.1.122). Catalysed by glycoprotein-N-acetylgalactosamine 3-beta-galactosyltransferase: C1GALT1 (115339612); C1GALT1-specific chaperone 1: C1GALT1C1 (115333468).
(3) Thomsen-Friedenreich antigen <=> (Gal)1 (GalNAc)1 (GlcNAc)1 (Ser/Thr)1. UDP-N-acetyl-D-glucosamine + Thomsen-Friedenreich antigen <=> UDP + G00025 (R05912, EC 2.4.1.102). Catalysed by beta-1,3-galactosyl-O-glycosyl-glycoprotein beta-1,6-N-acetylglucosaminyltransferase: GCNT1 (115337020); N-acetylglucosaminyltransferase 3, mucin type: GCNT3 (115341849); beta-1,6-N-acetylglucosaminyltransferase 4: GCNT4 (115337087).
(4) From the product of step 1: Tn antigen <=> (GalNAc)1 (GlcNAc)1 (Ser/Thr)1. Reaction R05909. No gene is listed for this step.
(5) (GalNAc)1 (GlcNAc)1 (Ser/Thr)1 <=> (GalNAc)1 (GlcNAc)2 (Ser/Thr)1. UDP-N-acetyl-D-glucosamine + G00028 <=> UDP + G00029 (R05915, EC 2.4.1.148). Catalysed by N-acetylglucosaminyltransferase 3, mucin type: GCNT3.
(6) From the product of step 1: Tn antigen <=> (GalNAc)1 (GlcNAc)1 (Ser/Thr)1. UDP-N-acetyl-D-glucosamine + Tn antigen <=> UDP + G00031 (R05910, EC 2.4.1.102). Catalysed by beta-1,3-galactosyl-O-glycosyl-glycoprotein beta-1,6-N-acetylglucosaminyltransferase: GCNT1.

C21-Steroid hormone biosynthesis, progesterone => cortisol/cortisone (module M00109, partly present)
(1) Progesterone <=> 17alpha-Hydroxyprogesterone. Progesterone + [Reduced NADPH---hemoprotein reductase] + Oxygen <=> 17alpha-Hydroxyprogesterone + [Oxidized NADPH---hemoprotein reductase] + H2O (R02211, EC 1.14.14.19). Catalysed by steroid 17alpha-monooxygenase / 17alpha-hydroxyprogesterone deacetylase: 115348606.
(2) 17alpha-Hydroxyprogesterone <=> 11-Deoxycortisol. 17alpha-Hydroxyprogesterone + [Reduced NADPH---hemoprotein reductase] + Oxygen <=> 11-Deoxycortisol + [Oxidized NADPH---hemoprotein reductase] + H2O (R03326, EC 1.14.14.16). Catalysed by steroid 21-monooxygenase: 115338476.
(3) 11-Deoxycortisol <=> Cortisol. Reaction R02843. No gene is listed for this step.
(4) Cortisol <=> Cortisone. Cortisol + NAD+ <=> Cortisone + NADH + H+ (R02834, EC 1.1.1.-). Catalysed by corticosteroid 11-beta-dehydrogenase isozyme 2: HSD11B2 (115345875). Alternatively: Cortisol + NADP+ <=> Cortisone + NADPH + H+ (R02836, EC 1.1.1.146). Catalysed by corticosteroid 11-beta-dehydrogenase isozyme 1: 115335436, 115335441, HSD11B1L (115348809).

N-glycan precursor trimming (module M00073, partly present)
(1) (Glc)3 (GlcNAc)2 (Man)9 (Asn)1 <=> (Glc)2 (GlcNAc)2 (Man)9 (Asn)1. Reaction R05979. No gene is listed for this step.
(2) (Glc)2 (GlcNAc)2 (Man)9 (Asn)1 <=> (Glc)1 (GlcNAc)2 (Man)9 (Asn)1. H2O + G00171 <=> D-Glucose + G00010 (R05980, EC 3.2.1.207). Catalysed by mannosyl-oligosaccharide alpha-1,3-glucosidase: GANAB (115338323).
(3) (Glc)1 (GlcNAc)2 (Man)9 (Asn)1 <=> (GlcNAc)2 (Man)9 (Asn)1. H2O + G00010 <=> D-Glucose + G00011 (R05981, EC 3.2.1.207). Catalysed by mannosyl-oligosaccharide alpha-1,3-glucosidase: GANAB.
(4) (GlcNAc)2 (Man)9 (Asn)1 <=> (GlcNAc)2 (Man)8 (Asn)1. H2O + G00011 <=> D-Mannose + G10694 (R06722, EC 3.2.1.209). Catalysed by endoplasmic reticulum Man9GlcNAc2 1,2-alpha-mannosidase: MAN1B1 (115334793).
(5) (GlcNAc)2 (Man)8 (Asn)1 <=> (GlcNAc)2 (Man)5 (Asn)1. G10694 + 3 H2O <=> G00012 + 3 D-Mannose (R12479, EC 3.2.1.113). Catalysed by mannosyl-oligosaccharide alpha-1,2-mannosidase: MAN1A1 (115333965), MAN1A2 (115343773), MAN1C1 (115351730).

Lipoic acid biosynthesis, plants and bacteria, octanoyl-ACP => dihydrolipoyl-E2/H (module M00881, partly present)
(1) Octanoyl-[acp] <=> [Lipoyl-carrier protein E2]-N6-octanoyl-L-lysine. Octanoyl-[acp] + Lipoyl-carrier protein E2 <=> [Lipoyl-carrier protein E2]-N6-octanoyl-L-lysine + Acyl-carrier protein (R12427, EC 2.3.1.181). Catalysed by lipoyltransferase 1: LIPT1.
(2) [Lipoyl-carrier protein E2]-N6-octanoyl-L-lysine <=> Enzyme N6-(dihydrolipoyl)lysine. [Lipoyl-carrier protein E2]-N6-octanoyl-L-lysine + [Fe-S] cluster scaffold protein carrying a [4Fe-4S]2+ cluster + 2 S-Adenosyl-L-methionine + 2 Reduced [2Fe-2S] ferredoxin + 8 H+ <=> Enzyme N6-(dihydrolipoyl)lysine + [Fe-S] cluster scaffold protein + 2 Hydrogen sulfide + 4 Fe2+ + 2 L-Methionine + 2 5'-Deoxyadenosine + 2 Oxidized [2Fe-2S] ferredoxin (R12423, EC 2.8.1.8). Catalysed by lipoyl synthase: LIAS.
(3) From the substrate of step 1: Octanoyl-[acp] <=> [Glycine cleavage system H]-N6-octanoyl-L-lysine. Reaction R12428 (LIPT2), as in step 1 of module M00883.
(4) [Glycine cleavage system H]-N6-octanoyl-L-lysine <=> Dihydrolipoylprotein. Reaction R12424 (LIAS), as in step 2 of module M00883.

Molybdenum cofactor biosynthesis, GTP => molybdenum cofactor (module M00880, partly present)
(1) GTP <=> (8S)-3',8-Cyclo-7,8-dihydroguanosine 5'-triphosphate. GTP + S-Adenosyl-L-methionine + Reduced acceptor <=> (8S)-3',8-Cyclo-7,8-dihydroguanosine 5'-triphosphate + 5'-Deoxyadenosine + L-Methionine + Acceptor (R09394, EC 4.1.99.22). Catalysed by GTP 3',8-cyclase / cyclic pyranopterin monophosphate synthase: MOCS1 (115349768).
(2) (8S)-3',8-Cyclo-7,8-dihydroguanosine 5'-triphosphate <=> Precursor Z. (8S)-3',8-Cyclo-7,8-dihydroguanosine 5'-triphosphate + H2O <=> Precursor Z + Diphosphate (R11372, EC 4.6.1.17). Catalysed by GTP 3',8-cyclase / cyclic pyranopterin monophosphate synthase: MOCS1.
(3) Precursor Z <=> Molybdopterin. Reaction R09395. No gene is listed for this step.
(4) Molybdopterin <=> Adenylated molybdopterin. ATP + Molybdopterin <=> Diphosphate + Adenylated molybdopterin (R09726, EC 2.7.7.75). Catalysed by gephyrin: GPHN (115352488).
(5) Adenylated molybdopterin <=> Molybdoenzyme molybdenum cofactor. Adenylated molybdopterin + Molybdate <=> Molybdoenzyme molybdenum cofactor + AMP + H2O (R09735, EC 2.10.1.1). Catalysed by gephyrin: GPHN.

Betaine degradation, bacteria, betaine => pyruvate (module M00975, partly present)
(1) Betaine <=> N,N-Dimethylglycine. Reaction R13016. No gene is listed for this step.
(2) N,N-Dimethylglycine <=> Sarcosine. Reaction R01565 (DMGDH), as in step 2 of module M00974.
(3) Sarcosine <=> Glycine. Sarcosine + H2O + Oxygen <=> Glycine + Formaldehyde + Hydrogen peroxide (R00610, EC 1.5.3.1). Catalysed by sarcosine oxidase / L-pipecolate oxidase: PIPOX (115346853).
(4) Glycine <=> L-Serine. Reaction R00945 (SHMT1, SHMT2), as in step 1 of module M00141.
(5) L-Serine <=> Pyruvate. L-Serine <=> Pyruvate + Ammonia (R00220, EC 4.3.1.17, 4.3.1.19). Catalysed by threonine dehydratase: 115348043; L-serine/L-threonine ammonia-lyase: SDSL (115346327).

Conjugated bile acid biosynthesis, cholate => taurocholate/glycocholate (module M00106, partly present)
(1) Cholic acid <=> Choloyl-CoA. Reaction R02794. No gene is listed for this step.
(2) Choloyl-CoA <=> Taurocholate. Choloyl-CoA + Taurine <=> CoA + Taurocholate (R03720, EC 2.3.1.65). Catalysed by bile acid-CoA:amino acid N-acyltransferase: 115352108.
(3) From the product of step 1: Choloyl-CoA <=> Glycocholate. Choloyl-CoA + Glycine <=> CoA + Glycocholate (R03718, EC 2.3.1.65). Catalysed by bile acid-CoA:amino acid N-acyltransferase: 115352108.

Phosphatidylethanolamine (PE) biosynthesis, PA => PS => PE (module M00093, partly present)
(1) Phosphatidate <=> CDP-diacylglycerol. CTP + Phosphatidate <=> Diphosphate + CDP-diacylglycerol (R01799, EC 2.7.7.41). Catalysed by phosphatidate cytidylyltransferase: CDS1 (115344353), CDS2 (115350151).
(2) CDP-diacylglycerol <=> Phosphatidylserine. Reaction R01800. No gene is listed for this step.
(3) Phosphatidylserine <=> Phosphatidylethanolamine. Phosphatidylserine <=> Phosphatidylethanolamine + CO2 (R02055, EC 4.1.1.65). Catalysed by phosphatidylserine decarboxylase: PISD (115345502).

Further reactions
* Obtusifoliol <=> 4alpha-Methyl-5alpha-ergosta-8,14,24(28)-trien-3beta-ol. Obtusifoliol + 3 [Reduced NADPH---hemoprotein reductase] + 3 Oxygen <=> 4alpha-Methyl-5alpha-ergosta-8,14,24(28)-trien-3beta-ol + Formate + 3 [Oxidized NADPH---hemoprotein reductase] + 4 H2O (R05731, EC 1.14.14.154). Catalysed by sterol 14alpha-demethylase: 115339099.
* Delta7-Avenasterol <=> 5-Dehydroavenasterol. Delta7-Avenasterol + 2 Ferrocytochrome b5 + Oxygen + 2 H+ <=> 5-Dehydroavenasterol + 2 Ferricytochrome b5 + 2 H2O (R07486, EC 1.14.19.20). Catalysed by Delta7-sterol 5-desaturase: SC5D.
* 5-Dehydroavenasterol <=> Isofucosterol (R07487, EC 1.3.1.21). Catalysed by 7-dehydrocholesterol reductase: DHCR7.
* Isofucosterol <=> beta-Sitosterol. Isofucosterol + NADPH + H+ <=> beta-Sitosterol + NADP+ (R07488, EC 1.3.1.-). Catalysed by Delta24-sterol reductase: DHCR24.
* Episterol <=> 5-Dehydroepisterol. Episterol + 2 Ferrocytochrome b5 + Oxygen + 2 H+ <=> 5-Dehydroepisterol + 2 Ferricytochrome b5 + 2 H2O (R07491, EC 1.14.19.20). Catalysed by Delta7-sterol 5-desaturase: SC5D.
* 5-Dehydroepisterol <=> 24-Methylenecholesterol (R07492, EC 1.3.1.21). Catalysed by 7-dehydrocholesterol reductase: DHCR7.
* 24-Methylenecholesterol <=> Campesterol. 24-Methylenecholesterol + NADPH + H+ <=> Campesterol + NADP+ (R07493, EC 1.3.1.-). Catalysed by Delta24-sterol reductase: DHCR24.
* (3S)-Citramalyl-CoA <=> Acetyl-CoA + Pyruvate (R00237, EC 4.1.3.25). Catalysed by (S)-citramalyl-CoA lyase: CLYBL (115350673).
* OPC8-CoA <=> trans-2-Enoyl-OPC8-CoA. OPC8-CoA + FAD <=> trans-2-Enoyl-OPC8-CoA + FADH2 (R07888, EC 1.3.3.6). Catalysed by acyl-CoA oxidase: ACOX1, ACOX3.
* 3-Oxo-OPC8-CoA <=> OPC6-CoA. OPC6-CoA + Acetyl-CoA <=> CoA + 3-Oxo-OPC8-CoA (R07891, EC 2.3.1.16). Catalysed by acetyl-CoA acyltransferase 1: ACAA1.
* OPC6-CoA <=> trans-2-Enoyl-OPC6-CoA. OPC6-CoA + FAD <=> trans-2-Enoyl-OPC6-CoA + FADH2 (R07892, EC 1.3.3.6). Catalysed by acyl-CoA oxidase: ACOX1, ACOX3.
* 3-Oxo-OPC6-CoA <=> OPC4-CoA. OPC4-CoA + Acetyl-CoA <=> CoA + 3-Oxo-OPC6-CoA (R07895, EC 2.3.1.16). Catalysed by acetyl-CoA acyltransferase 1: ACAA1.
* OPC4-CoA <=> trans-2-Enoyl-OPC4-CoA. OPC4-CoA + FAD <=> trans-2-Enoyl-OPC4-CoA + FADH2 (R07896, EC 1.3.3.6). Catalysed by acyl-CoA oxidase: ACOX1, ACOX3.
* 3-Oxo-OPC4-CoA <=> (+)-7-Isojasmonic acid CoA. (+)-7-Isojasmonic acid CoA + Acetyl-CoA <=> CoA + 3-Oxo-OPC4-CoA (R07899, EC 2.3.1.16). Catalysed by acetyl-CoA acyltransferase 1: ACAA1.
* Citrate <=> Acetyl-CoA. ATP + Citrate + CoA <=> ADP + Orthophosphate + Acetyl-CoA + Oxaloacetate (R00352, EC 2.3.3.8). Catalysed by ATP citrate (pro-S)-lyase: ACLY (115344409).
* (2S)-Ethylmalonyl-CoA <=> (2R)-Ethylmalonyl-CoA (R09979, EC 5.1.99.1). Catalysed by methylmalonyl-CoA/ethylmalonyl-CoA epimerase: MCEE.
* 2-Oxoglutarate <=> L-Glutamate. L-Glutamate + NADP+ + H2O <=> 2-Oxoglutarate + Ammonia + NADPH + H+ (R00248, EC 1.4.1.3). Catalysed by glutamate dehydrogenase (NAD(P)+): 115334241, GLUD1 (115348452).
* D-Erythrose 4-phosphate + Glycerone phosphate <=> Sedoheptulose 1,7-bisphosphate. Sedoheptulose 1,7-bisphosphate <=> Glycerone phosphate + D-Erythrose 4-phosphate (R01829, EC 4.1.2.13). Catalysed by fructose-bisphosphate aldolase, class I: ALDOB, ALDOC.
* 3-Methyl-2-oxobutanoic acid <=> L-Valine. L-Valine + 2-Oxoglutarate <=> 3-Methyl-2-oxobutanoic acid + L-Glutamate (R01214, EC 2.6.1.42). Catalysed by branched-chain amino acid aminotransferase: BCAT1.
* (S)-3-Methyl-2-oxopentanoic acid <=> L-Isoleucine. L-Isoleucine + 2-Oxoglutarate <=> (S)-3-Methyl-2-oxopentanoic acid + L-Glutamate (R02199, EC 2.6.1.42). Catalysed by branched-chain amino acid aminotransferase: BCAT1.
* D-Glycerate <=> 2-Phospho-D-glycerate. D-Glycerate + ATP <=> 2-Phospho-D-glycerate + ADP (R08572, EC 2.7.1.165). Catalysed by glycerate 2-kinase: GLYCTK (115353764).
* L-Glutamate <=> L-Glutamyl-tRNA(Glu). tRNA(Glu) + L-Glutamate + ATP <=> L-Glutamyl-tRNA(Glu) + Diphosphate + AMP (R05578, EC 6.1.1.17). Catalysed by glutamyl-tRNA synthetase: EARS2 (115335737); bifunctional glutamyl/prolyl-tRNA synthetase: EPRS1 (115349987).
* Malonyl-[acp] methyl ester <=> 3-Ketoglutaryl-[acp] methyl ester. Malonyl-[acp] methyl ester + Malonyl-[acyl-carrier protein] <=> 3-Ketoglutaryl-[acp] methyl ester + CO2 + Acyl-carrier protein (R10115, EC 2.3.1.179). Catalysed by 3-oxoacyl-[acyl-carrier-protein] synthase II: OXSM.
* Glutaryl-[acp] methyl ester <=> 3-Ketopimeloyl-[acp] methyl ester. Glutaryl-[acp] methyl ester + Malonyl-[acyl-carrier protein] <=> 3-Ketopimeloyl-[acp] methyl ester + CO2 + Acyl-carrier protein (R10119, EC 2.3.1.179). Catalysed by 3-oxoacyl-[acyl-carrier-protein] synthase II: OXSM.
* alpha-D-Sedoheptulopyranose 7-phosphate <=> 2-epi-5-epi-Valiolone. alpha-D-Sedoheptulopyranose 7-phosphate <=> 2-epi-5-epi-Valiolone + Orthophosphate (R10937, EC 4.2.3.152). Catalysed by 2-epi-5-epi-valiolone synthase: 115333430.
* Dodecanoyl-[acyl-carrier protein] <=> Dodecanoic acid. Dodecanoyl-[acyl-carrier protein] + H2O <=> Acyl-carrier protein + Dodecanoic acid (R04014, EC 3.1.2.21). Catalysed by medium-chain acyl-[acyl-carrier-protein] hydrolase: OLAH (115339272).
* Uridine <=> alpha-D-Ribose 1-phosphate. Uridine + Orthophosphate <=> Uracil + alpha-D-Ribose 1-phosphate (R01876, EC 2.4.2.3). Catalysed by uridine phosphorylase: UPP1 (115340339), UPP2 (115342420).
* Riboflavin <=> FMN. ATP + Riboflavin <=> ADP + FMN (R00549, EC 2.7.1.26). Catalysed by riboflavin kinase: RFK (115337221).
* FMN <=> FAD. ATP + FMN <=> Diphosphate + FAD (R00161, EC 2.7.7.2). Catalysed by FAD synthetase: FLAD1 (115346519).
* 5-Methoxy-2-methyl-3-(all-trans-polyprenyl)benzene-1,4-diol <=> 3-Demethylubiquinol. 5-Methoxy-2-methyl-3-(all-trans-polyprenyl)benzene-1,4-diol + Reduced acceptor + Oxygen <=> 3-Demethylubiquinol + Acceptor + H2O (R12067, EC 1.14.99.60). Catalysed by 3-demethoxyubiquinol 3-hydroxylase: COQ7.
* L-Cystathionine <=> L-Homocysteine. L-Cystathionine + H2O <=> L-Homocysteine + Ammonia + Pyruvate (R01286, EC 4.4.1.13). Catalysed by kynurenine---oxoglutarate transaminase / cysteine-S-conjugate beta-lyase / glutamine---phenylpyruvate transaminase: KYAT1 (115335302), KYAT3 (115349197).
* L-Homocysteine <=> L-Methionine. 5-Methyltetrahydrofolate + L-Homocysteine <=> Tetrahydrofolate + L-Methionine (R00946, EC 2.1.1.13). Catalysed by 5-methyltetrahydrofolate--homocysteine methyltransferase: MTR (115350038).
* Cob(II)yrinate a,c diamide <=> Adenosyl cobyrinate a,c diamide. 2 ATP + 2 Cob(II)yrinate a,c diamide + [Reduced NADPH---hemoprotein reductase] <=> 2 Triphosphate + 2 Adenosyl cobyrinate a,c diamide + [Oxidized NADPH---hemoprotein reductase] (R12184, EC 2.5.1.17). Catalysed by cob(I)alamin adenosyltransferase: MMAB (115346467).
* 5-Carboxy-2-pentenoyl-CoA <=> (3S)-3-Hydroxyadipyl-CoA. 5-Carboxy-2-pentenoyl-CoA + H2O <=> (3S)-3-Hydroxyadipyl-CoA (R06942, EC 4.2.1.17). Catalysed by enoyl-CoA hydratase: ECHS1; enoyl-CoA hydratase / 3-hydroxyacyl-CoA dehydrogenase / 3,2-trans-enoyl-CoA isomerase: EHHADH; enoyl-CoA hydratase / long-chain 3-hydroxyacyl-CoA dehydrogenase: HADHA.
* (3S)-3-Hydroxyadipyl-CoA <=> 3-Oxoadipyl-CoA. (3S)-3-Hydroxyadipyl-CoA + NAD+ <=> 3-Oxoadipyl-CoA + NADH + H+ (R06941, EC 1.1.1.35). Catalysed by 3-hydroxyacyl-CoA dehydrogenase: HADH; enoyl-CoA hydratase / 3-hydroxyacyl-CoA dehydrogenase / 3,2-trans-enoyl-CoA isomerase: EHHADH.
* D-Fructose 6-phosphate <=> D-Mannose 6-phosphate. D-Mannose 6-phosphate <=> D-Fructose 6-phosphate (R00772, EC 5.3.1.8). Catalysed by mannose-6-phosphate isomerase: MPI (115341472).
* Oxaloacetate <=> L-Aspartate. L-Aspartate + 2-Oxoglutarate <=> Oxaloacetate + L-Glutamate (R00355, EC 2.6.1.1). Catalysed by aspartate aminotransferase, cytoplasmic: GOT1; aspartate aminotransferase, mitochondrial: GOT2.
* Pyruvate <=> L-Alanine. L-Alanine + 2-Oxoglutarate <=> Pyruvate + L-Glutamate (R00258, EC 2.6.1.2). Catalysed by alanine transaminase: GPT2 (115346657).
* 7,8-Dihydroneopterin 3'-triphosphate <=> 6-Carboxy-5,6,7,8-tetrahydropterin. 7,8-Dihydroneopterin 3'-triphosphate + H2O <=> 6-Carboxy-5,6,7,8-tetrahydropterin + Acetaldehyde + Triphosphate (R09959, EC 4.1.2.50). Catalysed by 6-pyruvoyltetrahydropterin/6-carboxytetrahydropterin synthase: PTS.
* Acetate <=> Acetyl-CoA. ATP + Acetate + CoA <=> AMP + Diphosphate + Acetyl-CoA (R00235, EC 6.2.1.1). Catalysed by acetyl-CoA synthetase: ACSS2 (115338898), 115348652, ACSS1 (115350044).
